BiGGr 562_15191: Transport (part 2 of 2)
Organism: Escherichia coli (genome 562.15191)
132 reactions and 107 genes.
The model file names no subsystems; reactions are grouped by the subsystem or pathway that their identifiers have in BiGG, VMH, KEGG or MetaCyc, so a group may be only a fragment of its pathway.

73. Phosphatidylglycerophosphate transport via ABC system (n-C16:1, periplasm) (__Ecoli_panGEMs__PGP161abcpp)
   ATP(4-) [cytosol] + water [cytosol] + Phosphatidylglycerophosphate (dihexadec-9-enoyl, n-C16:1) [cytosol] → ADP(3-) [cytosol] + hydron [cytosol] + Phosphatidylglycerophosphate (dihexadec-9-enoyl, n-C16:1) [periplasm] + hydrogenphosphate [cytosol]
   Genes: GHDKKOLI_01072

74. Phosphatidylglycerophosphate transport via ABC system (n-C18:1, periplasm) (__Ecoli_panGEMs__PGP181abcpp)
   ATP(4-) [cytosol] + water [cytosol] + Phosphatidylglycerophosphate (dioctadec-11-enoyl, n-C18:1) [cytosol] → ADP(3-) [cytosol] + hydron [cytosol] + Phosphatidylglycerophosphate (dioctadec-11-enoyl, n-C18:1) [periplasm] + hydrogenphosphate [cytosol]
   Genes: GHDKKOLI_01072

75. Phosphatidate transport via ABC system (n-C12:0, periplasm) (__Ecoli_panGEMs__PA120abcpp)
   ATP(4-) [cytosol] + water [cytosol] + 1,2-didodecanoyl-sn-glycerol 3-phosphate [cytosol] → ADP(3-) [cytosol] + hydron [cytosol] + 1,2-didodecanoyl-sn-glycerol 3-phosphate [periplasm] + hydrogenphosphate [cytosol]
   Genes: GHDKKOLI_01072

76. Phosphatidate transport via ABC system (n-C18:1, periplasm) (__Ecoli_panGEMs__PA181abcpp)
   ATP(4-) [cytosol] + water [cytosol] + 1,2-dioctadec-11-enoyl-sn-glycerol 3-phosphate [cytosol] → ADP(3-) [cytosol] + hydron [cytosol] + 1,2-dioctadec-11-enoyl-sn-glycerol 3-phosphate [periplasm] + hydrogenphosphate [cytosol]
   Genes: GHDKKOLI_01072

77. 2-Acyl-sn-glycero-3-phosphoglycerol (n-C14:0) transporter via facilitated diffusion (periplasm) (__Ecoli_panGEMs__2AGPG140tipp)
   2-Acyl-sn-glycero-3-phosphoglycerol (n-C14:0) [periplasm] → 2-Acyl-sn-glycero-3-phosphoglycerol (n-C14:0) [cytosol]
   Genes: GHDKKOLI_03054

78. 2-Acyl-sn-glycero-3-phosphoglycerol (n-C16:0) transporter via facilitated diffusion (periplasm) (__Ecoli_panGEMs__2AGPG160tipp)
   2-Acyl-sn-glycero-3-phosphoglycerol (n-C16:0) [periplasm] → 2-Acyl-sn-glycero-3-phosphoglycerol (n-C16:0) [cytosol]
   Genes: GHDKKOLI_03054

79. Phosphatidylglycerol transport via ABC system (n-C16:0, periplasm) (__Ecoli_panGEMs__PG160abcpp)
   ATP(4-) [cytosol] + water [cytosol] + Phosphatidylglycerol (dihexadecanoyl, n-C16:0) [cytosol] → ADP(3-) [cytosol] + hydron [cytosol] + Phosphatidylglycerol (dihexadecanoyl, n-C16:0) [periplasm] + hydrogenphosphate [cytosol]
   Genes: GHDKKOLI_01072

80. Phosphatidylglycerophosphate transport via ABC system (n-C14:0, periplasm) (__Ecoli_panGEMs__PGP140abcpp)
   ATP(4-) [cytosol] + water [cytosol] + Phosphatidylglycerophosphate (ditetradecanoyl, n-C14:0) [cytosol] → ADP(3-) [cytosol] + hydron [cytosol] + Phosphatidylglycerophosphate (ditetradecanoyl, n-C14:0) [periplasm] + hydrogenphosphate [cytosol]
   Genes: GHDKKOLI_01072

81. Maltohexaose transport via diffusion (extracellular to periplasm) irreversible (__Ecoli_panGEMs__MALTHXtexi)
   Maltohexaose [extracellular space] → Maltohexaose [periplasm]
   Genes: GHDKKOLI_04380

82. Maltohexaose transport via ABC system (periplasm) (__Ecoli_panGEMs__MALTHXabcpp)
   ATP(4-) [cytosol] + water [cytosol] + Maltohexaose [periplasm] → ADP(3-) [cytosol] + hydron [cytosol] + Maltohexaose [cytosol] + hydrogenphosphate [cytosol]
   Genes: GHDKKOLI_04378 and GHDKKOLI_04376 and GHDKKOLI_04377 and GHDKKOLI_04379

83. 2,3-diaminopropionate transport via diffusion (__Ecoli_panGEMs__23DAPPAtex)
   2,3-diaminopropionate [extracellular space] ⇌ 2,3-diaminopropionate [periplasm]
   Genes: GHDKKOLI_00261 or GHDKKOLI_01088 or GHDKKOLI_01636 or GHDKKOLI_02483

84. Murein polymerizing transglycosylase (__Ecoli_panGEMs__MPTG)
   2 undecaprenyldiphospho-N-acetyl-(N-acetylglucosaminyl)muramoyl-L-alanyl-D-gamma-glutamyl-meso-2,6-diaminopimeloyl-D-alanyl-D-alanine(4-) [cytosol] → 2 hydron [cytosol] + Two linked disacharide pentapeptide murein units (uncrosslinked, middle of chain) [periplasm] + 2 ditrans,polycis-undecaprenyl diphosphate(3-) [cytosol]
   Genes: (GHDKKOLI_01269 and GHDKKOLI_00087 and GHDKKOLI_03514) or (GHDKKOLI_03704 and GHDKKOLI_01269 and GHDKKOLI_00087) or (GHDKKOLI_02767 and GHDKKOLI_01269 and GHDKKOLI_00087) or (GHDKKOLI_00146 and GHDKKOLI_01269 and GHDKKOLI_00087)

85. Murein polymerizing transglycosylase 2 (three linked units) (__Ecoli_panGEMs__MPTG2)
   Two linked disacharide pentapeptide murein units (uncrosslinked, middle of chain) [periplasm] + undecaprenyldiphospho-N-acetyl-(N-acetylglucosaminyl)muramoyl-L-alanyl-D-gamma-glutamyl-meso-2,6-diaminopimeloyl-D-alanyl-D-alanine(4-) [cytosol] → hydron [cytosol] + Three linked disacharide pentapeptide murein units (uncrosslinked, middle of chain) [periplasm] + ditrans,polycis-undecaprenyl diphosphate(3-) [cytosol]
   Genes: (GHDKKOLI_00146 and GHDKKOLI_01269 and GHDKKOLI_00087) or (GHDKKOLI_01269 and GHDKKOLI_00087 and GHDKKOLI_03514) or (GHDKKOLI_03704 and GHDKKOLI_01269 and GHDKKOLI_00087) or (GHDKKOLI_02767 and GHDKKOLI_01269 and GHDKKOLI_00087)

86. glucose transport via diffusion (extracellular to periplasm) (GLCtex:2)
   D-glucopyranose [extracellular space] ⇌ D-glucopyranose [periplasm]
   Genes: GHDKKOLI_00261 or GHDKKOLI_01088 or GHDKKOLI_01636 or GHDKKOLI_02483

87. Core oligosaccharide lipid A transport via ABC system (periplasm) (__Ecoli_panGEMs__COLIPAabcpp)
   ATP(4-) [cytosol] + Core oligosaccharide lipid A [cytosol] + water [cytosol] → ADP(3-) [cytosol] + Core oligosaccharide lipid A [periplasm] + hydron [cytosol] + hydrogenphosphate [cytosol]
   Genes: GHDKKOLI_01072

88. Core oligosaccharide lipid A transport via ABC system (periplasm to extracellular) (__Ecoli_panGEMs__COLIPAabctex)
   ATP(4-) [cytosol] + Core oligosaccharide lipid A [periplasm] + water [cytosol] → ADP(3-) [cytosol] + Core oligosaccharide lipid A [extracellular space] + hydron [cytosol] + hydrogenphosphate [cytosol]
   Genes: GHDKKOLI_00703 and GHDKKOLI_03506 and GHDKKOLI_04685 and GHDKKOLI_03507 and GHDKKOLI_03505 and GHDKKOLI_00054 and GHDKKOLI_04684

89. Phosphatidylethanolamine transport via ABC system (n-C14:1, periplasm) (__Ecoli_panGEMs__PE141abcpp)
   ATP(4-) [cytosol] + water [cytosol] + Phosphatidylethanolamine (ditetradec-7-enoyl, n-C14:1) [cytosol] → ADP(3-) [cytosol] + hydron [cytosol] + Phosphatidylethanolamine (ditetradec-7-enoyl, n-C14:1) [periplasm] + hydrogenphosphate [cytosol]
   Genes: GHDKKOLI_01072

90. Phosphatidylethanolamine transport via ABC system (n-C16:1, periplasm) (__Ecoli_panGEMs__PE161abcpp)
   ATP(4-) [cytosol] + water [cytosol] + Phosphatidylethanolamine (dihexadec-9enoyl, n-C16:1) [cytosol] → ADP(3-) [cytosol] + hydron [cytosol] + Phosphatidylethanolamine (dihexadec-9enoyl, n-C16:1) [periplasm] + hydrogenphosphate [cytosol]
   Genes: GHDKKOLI_01072

91. Phosphatidylglycerol transport via ABC system (n-C14:0, periplasm) (__Ecoli_panGEMs__PG140abcpp)
   ATP(4-) [cytosol] + water [cytosol] + Phosphatidylglycerol (ditetradecanoyl, n-C14:0) [cytosol] → ADP(3-) [cytosol] + hydron [cytosol] + Phosphatidylglycerol (ditetradecanoyl, n-C14:0) [periplasm] + hydrogenphosphate [cytosol]
   Genes: GHDKKOLI_01072

92. Phosphatidylglycerol transport via ABC system (n-C14:1, periplasm) (__Ecoli_panGEMs__PG141abcpp)
   ATP(4-) [cytosol] + water [cytosol] + Phosphatidylglycerol (ditetradec-7-enoyl, n-C14:1) [cytosol] → ADP(3-) [cytosol] + hydron [cytosol] + Phosphatidylglycerol (ditetradec-7-enoyl, n-C14:1) [periplasm] + hydrogenphosphate [cytosol]
   Genes: GHDKKOLI_01072

93. Phosphatidylglycerol transport via ABC system (n-C18:0, periplasm) (__Ecoli_panGEMs__PG180abcpp)
   ATP(4-) [cytosol] + water [cytosol] + Phosphatidylglycerol (dioctadecanoyl, n-C18:0) [cytosol] → ADP(3-) [cytosol] + hydron [cytosol] + Phosphatidylglycerol (dioctadecanoyl, n-C18:0) [periplasm] + hydrogenphosphate [cytosol]
   Genes: GHDKKOLI_01072

94. Phosphatidylglycerol transport via ABC system (n-C18:1, periplasm) (__Ecoli_panGEMs__PG181abcpp)
   ATP(4-) [cytosol] + water [cytosol] + Phosphatidylglycerol (dioctadec-11-enoyl, n-C18:1) [cytosol] → ADP(3-) [cytosol] + hydron [cytosol] + Phosphatidylglycerol (dioctadec-11-enoyl, n-C18:1) [periplasm] + hydrogenphosphate [cytosol]
   Genes: GHDKKOLI_01072

95. Phosphatidylglycerophosphate transport via ABC system (n-C14:1, periplasm) (__Ecoli_panGEMs__PGP141abcpp)
   ATP(4-) [cytosol] + water [cytosol] + Phosphatidylglycerophosphate (ditetradec-7-enoyl, n-C14:1) [cytosol] → ADP(3-) [cytosol] + hydron [cytosol] + Phosphatidylglycerophosphate (ditetradec-7-enoyl, n-C14:1) [periplasm] + hydrogenphosphate [cytosol]
   Genes: GHDKKOLI_01072

96. Phosphatidylglycerophosphate transport via ABC system (n-C16:0, periplasm) (__Ecoli_panGEMs__PGP160abcpp)
   ATP(4-) [cytosol] + water [cytosol] + Phosphatidylglycerophosphate (dihexadecanoyl, n-C16:0) [cytosol] → ADP(3-) [cytosol] + hydron [cytosol] + Phosphatidylglycerophosphate (dihexadecanoyl, n-C16:0) [periplasm] + hydrogenphosphate [cytosol]
   Genes: GHDKKOLI_01072

97. Phosphatidylglycerophosphate transport via ABC system (n-C18:0, periplasm) (__Ecoli_panGEMs__PGP180abcpp)
   ATP(4-) [cytosol] + water [cytosol] + Phosphatidylglycerophosphate (dioctadecanoyl, n-C18:0) [cytosol] → ADP(3-) [cytosol] + hydron [cytosol] + Phosphatidylglycerophosphate (dioctadecanoyl, n-C18:0) [periplasm] + hydrogenphosphate [cytosol]
   Genes: GHDKKOLI_01072

98. Phosphatidylglycerol transport via ABC system (n-C12:0, periplasm) (__Ecoli_panGEMs__PG120abcpp)
   ATP(4-) [cytosol] + water [cytosol] + Phosphatidylglycerol (didodecanoyl, n-C12:0) [cytosol] → ADP(3-) [cytosol] + hydron [cytosol] + Phosphatidylglycerol (didodecanoyl, n-C12:0) [periplasm] + hydrogenphosphate [cytosol]
   Genes: GHDKKOLI_01072

99. Phosphatidylethanolamine transport via ABC system (n-C14:0, periplasm) (__Ecoli_panGEMs__PE140abcpp)
   ATP(4-) [cytosol] + water [cytosol] + Phosphatidylethanolamine (ditetradecanoyl, n-C14:0) [cytosol] → ADP(3-) [cytosol] + hydron [cytosol] + Phosphatidylethanolamine (ditetradecanoyl, n-C14:0) [periplasm] + hydrogenphosphate [cytosol]
   Genes: GHDKKOLI_01072

100. 2-Acyl-sn-glycero-3-phosphoethanolamine (n-C14:1) transporter via facilitated diffusion (periplasm) (__Ecoli_panGEMs__2AGPE141tipp)
   2-Acyl-sn-glycero-3-phosphoethanolamine (n-C14:1) [periplasm] → 2-Acyl-sn-glycero-3-phosphoethanolamine (n-C14:1) [cytosol]
   Genes: GHDKKOLI_03054

101. 2-Acyl-sn-glycero-3-phosphoethanolamine (n-C16:1) transporter via facilitated diffusion (periplasm) (__Ecoli_panGEMs__2AGPE161tipp)
   2-Acyl-sn-glycero-3-phosphoethanolamine (n-C16:1) [periplasm] → 2-Acyl-sn-glycero-3-phosphoethanolamine (n-C16:1) [cytosol]
   Genes: GHDKKOLI_03054

102. 2-Acyl-sn-glycero-3-phosphatidate (n-C16:1) transporter via facilitated diffusion (periplasm) (__Ecoli_panGEMs__2AGPA161tipp)
   2-hexadec-9-enoyl-sn-glycerol 3-phosphate [periplasm] → 2-hexadec-9-enoyl-sn-glycerol 3-phosphate [cytosol]
   Genes: GHDKKOLI_03054

103. 2-Acyl-sn-glycero-3-phosphatidate (n-C18:1) transporter via facilitated diffusion (periplasm) (__Ecoli_panGEMs__2AGPA181tipp)
   2-octadec-11-enoyl-sn-glycerol 3-phosphate [periplasm] → 2-octadec-11-enoyl-sn-glycerol 3-phosphate [cytosol]
   Genes: GHDKKOLI_03054

104. 2-Acyl-sn-glycero-3-phosphoglycerol (n-C12:0) transporter via facilitated diffusion (periplasm) (__Ecoli_panGEMs__2AGPG120tipp)
   2-Acyl-sn-glycero-3-phosphoglycerol (n-C12:0) [periplasm] → 2-Acyl-sn-glycero-3-phosphoglycerol (n-C12:0) [cytosol]
   Genes: GHDKKOLI_03054

105. Phosphatidate transport via ABC system (n-C14:1, periplasm) (__Ecoli_panGEMs__PA141abcpp)
   ATP(4-) [cytosol] + water [cytosol] + 1,2-ditetradec-7-enoyl-sn-glycerol 3-phosphate [cytosol] → ADP(3-) [cytosol] + hydron [cytosol] + 1,2-ditetradec-7-enoyl-sn-glycerol 3-phosphate [periplasm] + hydrogenphosphate [cytosol]
   Genes: GHDKKOLI_01072

106. Phosphatidate transport via ABC system (n-C16:1, periplasm) (__Ecoli_panGEMs__PA161abcpp)
   ATP(4-) [cytosol] + water [cytosol] + 1,2-dihexadec-9-enoyl-sn-glycerol 3-phosphate [cytosol] → ADP(3-) [cytosol] + hydron [cytosol] + 1,2-dihexadec-9-enoyl-sn-glycerol 3-phosphate [periplasm] + hydrogenphosphate [cytosol]
   Genes: GHDKKOLI_01072

107. Phosphatidate transport via ABC system (n-C18:0, periplasm) (__Ecoli_panGEMs__PA180abcpp)
   ATP(4-) [cytosol] + water [cytosol] + 1,2-dioctadecanoyl-sn-glycerol 3-phosphate [cytosol] → ADP(3-) [cytosol] + hydron [cytosol] + 1,2-dioctadecanoyl-sn-glycerol 3-phosphate [periplasm] + hydrogenphosphate [cytosol]
   Genes: GHDKKOLI_01072

108. Phosphatidylethanolamine transport via ABC system (n-C12:0, periplasm) (__Ecoli_panGEMs__PE120abcpp)
   ATP(4-) [cytosol] + water [cytosol] + Phosphatidylethanolamine (didodecanoyl, n-C12:0) [cytosol] → ADP(3-) [cytosol] + hydron [cytosol] + Phosphatidylethanolamine (didodecanoyl, n-C12:0) [periplasm] + hydrogenphosphate [cytosol]
   Genes: GHDKKOLI_01072

109. DsbA protein reoxidation reaction (aerobic) (__Ecoli_panGEMs__DSBAO1)
   Periplasmic protein disulfide isomerase I (reduced) [periplasm] + ubiquinone-8 [cytosol] → Periplasmic protein disulfide isomerase I (oxidized) [periplasm] + ubiquinol-8 [cytosol]
   Genes: GHDKKOLI_01384 and GHDKKOLI_04198

110. Thiol:disulfide reductase (DsbC) (__Ecoli_panGEMs__TDSR1)
   Protein disulfide isomerase II (oxidized) [periplasm] + Fused thiol:disulfide interchange protein (reduced) [cytosol] → Protein disulfide isomerase II (reduced) [periplasm] + Fused thiol:disulfide interchange protein (oxidized) [cytosol]
   Genes: GHDKKOLI_03126 and GHDKKOLI_04557

111. 2-Acyl-sn-glycero-3-phosphoethanolamine (n-C18:1) transporter via facilitated diffusion (periplasm) (__Ecoli_panGEMs__2AGPE181tipp)
   2-Acyl-sn-glycero-3-phosphoethanolamine (n-C18:1) [periplasm] → 2-Acyl-sn-glycero-3-phosphoethanolamine (n-C18:1) [cytosol]
   Genes: GHDKKOLI_03054

112. 2-Acyl-sn-glycero-3-phosphatidate (n-C14:0) transporter via facilitated diffusion (periplasm) (__Ecoli_panGEMs__2AGPA140tipp)
   2-tetradecanoyl-sn-glycerol 3-phosphate [periplasm] → 2-tetradecanoyl-sn-glycerol 3-phosphate [cytosol]
   Genes: GHDKKOLI_03054

113. 2-Acyl-sn-glycero-3-phosphatidate (n-C16:0) transporter via facilitated diffusion (periplasm) (__Ecoli_panGEMs__2AGPA160tipp)
   2-hexadecanoyl-sn-glycerol 3-phosphate [periplasm] → 2-hexadecanoyl-sn-glycerol 3-phosphate [cytosol]
   Genes: GHDKKOLI_03054

114. 2-Acyl-sn-glycero-3-phosphatidate (n-C18:0) transporter via facilitated diffusion (periplasm) (__Ecoli_panGEMs__2AGPA180tipp)
   2-octadecanoyl-sn-glycerol 3-phosphate [periplasm] → 2-octadecanoyl-sn-glycerol 3-phosphate [cytosol]
   Genes: GHDKKOLI_03054

115. 2-Acyl-sn-glycero-3-phosphatidate (n-C14:1) transporter via facilitated diffusion (periplasm) (__Ecoli_panGEMs__2AGPA141tipp)
   2-tetradec-7-enoyl-sn-glycerol 3-phosphate [periplasm] → 2-tetradec-7-enoyl-sn-glycerol 3-phosphate [cytosol]
   Genes: GHDKKOLI_03054

116. Phosphatidylethanolamine transport via ABC system (n-C18:1, periplasm) (__Ecoli_panGEMs__PE181abcpp)
   ATP(4-) [cytosol] + water [cytosol] + Phosphatidylethanolamine (dioctadec-11-enoyl, n-C18:1) [cytosol] → ADP(3-) [cytosol] + hydron [cytosol] + Phosphatidylethanolamine (dioctadec-11-enoyl, n-C18:1) [periplasm] + hydrogenphosphate [cytosol]
   Genes: GHDKKOLI_01072

117. Thiol:disulfide reductase (DsbG) (__Ecoli_panGEMs__TDSR2)
   Fused thiol:disulfide interchange protein (reduced) [cytosol] + Periplasmic disulfide isomerase/thiol-disulphide oxidase (oxidized) [periplasm] → Fused thiol:disulfide interchange protein (oxidized) [cytosol] + Periplasmic disulfide isomerase/thiol-disulphide oxidase (reduced) [periplasm]
   Genes: GHDKKOLI_00666 and GHDKKOLI_04557

118. Arabinose modified core oligosaccharide lipid A transport via ABC system (periplasm to extracellular) (__Ecoli_panGEMs__ACOLIPAabctex)
   4-Amino-4-deoxy-L-arabinose modified core oligosaccharide lipid A [periplasm] + ATP(4-) [cytosol] + water [cytosol] → 4-Amino-4-deoxy-L-arabinose modified core oligosaccharide lipid A [extracellular space] + ADP(3-) [cytosol] + hydron [cytosol] + hydrogenphosphate [cytosol]
   Genes: GHDKKOLI_04685 and GHDKKOLI_04684 and GHDKKOLI_03505 and GHDKKOLI_03507 and GHDKKOLI_03506 and GHDKKOLI_00054 and GHDKKOLI_00703

119. Enterobacterial common antigen (x4) core oligosaccharide lipid A transport via ABC system (periplasm to extracellular) (__Ecoli_panGEMs__ECA4COLIPAabctex)
   ATP(4-) [cytosol] + (enterobacterial common antigen)x4 core oligosaccharide lipid A [periplasm] + water [cytosol] → ADP(3-) [cytosol] + (enterobacterial common antigen)x4 core oligosaccharide lipid A [extracellular space] + hydron [cytosol] + hydrogenphosphate [cytosol]
   Genes: GHDKKOLI_04685 and GHDKKOLI_04684 and GHDKKOLI_03505 and GHDKKOLI_03507 and GHDKKOLI_03506 and GHDKKOLI_00054 and GHDKKOLI_00703

120. Core oligosaccharide lipid A diphosphate transport via ABC system (periplasm to extracellular) (__Ecoli_panGEMs__COLIPAPabctex)
   ATP(4-) [cytosol] + Core oligosaccharide lipid A diphosphate [periplasm] + water [cytosol] → ADP(3-) [cytosol] + Core oligosaccharide lipid A diphosphate [extracellular space] + hydron [cytosol] + hydrogenphosphate [cytosol]
   Genes: GHDKKOLI_04685 and GHDKKOLI_04684 and GHDKKOLI_03505 and GHDKKOLI_03507 and GHDKKOLI_03506 and GHDKKOLI_00054 and GHDKKOLI_00703

121. 23dhbsz3 Fe III transport via ABC system periplasm (__Ecoli_panGEMs__DHBSZ3FEabcpp)
   ATP(4-) [cytosol] + 2-3-dihydroxybenzoylserine trimer-Fe-III [periplasm] + water [cytosol] → ADP(3-) [cytosol] + 2-3-dihydroxybenzoylserine trimer-Fe-III [cytosol] + hydron [cytosol] + hydrogenphosphate [cytosol]
   Genes: GHDKKOLI_00649 and GHDKKOLI_00650 and GHDKKOLI_00651 and GHDKKOLI_00653

122. FAD transporter, periplasm (__Ecoli_panGEMs__FADt)
   Flavin adenine dinucleotide oxidized [cytosol] → Flavin adenine dinucleotide oxidized [periplasm]
   Genes: GHDKKOLI_02230

123. Transport of poly-?-1,6-N-acetyl-D-glucosamine (poly-?-1,6-N-acetyl-D-glucosamine synthase) (__Ecoli_panGEMs__PUACGAMtr)
   Poly-?-1,6-N-acetyl-D-glucosamine [cytosol] → Poly-?-1,6-N-acetyl-D-glucosamine [periplasm]
   Genes: GHDKKOLI_01180 and GHDKKOLI_01181

124. FAD transport, outer membrane (__Ecoli_panGEMs__FADtex)
   Flavin adenine dinucleotide oxidized [periplasm] ⇌ Flavin adenine dinucleotide oxidized [extracellular space]
   Genes: GHDKKOLI_00261 or GHDKKOLI_02483 or GHDKKOLI_01636 or GHDKKOLI_01088

125. 1-O-methyl-Beta-D-glucuronate via diffusion (extracellular) (__Ecoli_panGEMs__METGLCURtex)
   1-O-methyl-Beta-D-glucuronate [extracellular space] ⇌ 1-O-methyl-Beta-D-glucuronate [periplasm]
   Genes: GHDKKOLI_01636 or GHDKKOLI_00261 or GHDKKOLI_02483 or GHDKKOLI_01088

126. FMN transporter, periplasm (__Ecoli_panGEMs__FMNt)
   FMN [cytosol] → FMN [periplasm]
   Genes: GHDKKOLI_02230

127. FMN transport, outer membrane (__Ecoli_panGEMs__FMNtex)
   FMN [periplasm] ⇌ FMN [extracellular space]
   Genes: GHDKKOLI_01088 or GHDKKOLI_00261 or GHDKKOLI_02483 or GHDKKOLI_01636

128. manganese transport in via permease (no H+) (MN2tpp:2)
   manganese(2+) [cytosol] → manganese(2+) [periplasm]
   Genes: GHDKKOLI_02062

129. O16 antigen (x4) core oligosaccharide lipid A transport via ABC system (periplasm to extracellular) (__Ecoli_panGEMs__O16A4COLIPAabctex)
   ATP(4-) [cytosol] + water [cytosol] + (O16 antigen)x4 core oligosaccharide lipid A [periplasm] → ADP(3-) [cytosol] + hydron [cytosol] + (O16 antigen)x4 core oligosaccharide lipid A [extracellular space] + hydrogenphosphate [cytosol]
   Genes: GHDKKOLI_04685 and GHDKKOLI_04684 and GHDKKOLI_03505 and GHDKKOLI_03507 and GHDKKOLI_03506 and GHDKKOLI_00054 and GHDKKOLI_00703

130. Phosphoethanolamine lipid A transport via ABC system (periplasm to extracellular) (__Ecoli_panGEMs__ENLIPAabctex)
   ATP(4-) [cytosol] + Phosphoethanolamine KDO(2)-lipid (A) [periplasm] + water [cytosol] → ADP(3-) [cytosol] + Phosphoethanolamine KDO(2)-lipid (A) [extracellular space] + hydron [cytosol] + hydrogenphosphate [cytosol]
   Genes: GHDKKOLI_04685 and GHDKKOLI_04684 and GHDKKOLI_03505 and GHDKKOLI_03507 and GHDKKOLI_03506 and GHDKKOLI_00054 and GHDKKOLI_00703

131. O16 antigen (flippase, cytoplasm to periplasm) (__Ecoli_panGEMs__O16AUNDtpp)
   O16 antigen undecaprenyl diphosphate [cytosol] → O16 antigen undecaprenyl diphosphate [periplasm]
   Genes: GAP

132. Phosphoethanolamine lipid IVa transport via vector periplasm to extracellular (__Ecoli_panGEMs__ENLIPIDAt2ex)
   1' Phosphoethanolamin lipidIVa [periplasm] → Periplasmic lipid A binding protein [periplasm] + 1' Phosphoethanolamin lipidIVa [extracellular space]
   Genes: GHDKKOLI_01668